formononetin conjugates interconversion in an organism or community that the file does not name
Subsystem of metaCyc (sthiele/pyasp), a genome-scale metabolic model of an organism or community that the file does not name. It holds 4 reactions.
The model file names no subsystems; reactions are grouped by the subsystem or pathway that their identifiers have in BiGG, VMH, KEGG or MetaCyc, so a group may be only a fragment of its pathway.

1. RXN-4763
   formononetin-7-O-glucoside-6''-malonate: C25H23O12 + H2O: H2O <=> H+: H + malonate: C3H2O4 + ononin: C22H22O9  (CCO-CYTOSOL)

2. RXN-4764
   ononin: C22H22O9 + H2O: H2O <=> formononetin: C16H12O4 + beta-D-glucose: C6H12O6  (CCO-CYTOSOL)

3. UDP-glucose:isoflavone 7-O-beta-D-glucosyltransferase (RXN-4761)
   UDP-D-glucose: C15H24N2O17P2 + formononetin: C16H12O4 <=> H+: H + ononin: C22H22O9 + UDP: C9H11N2O12P2  (CCO-CYTOSOL)

4. RXN-4762
   ononin: C22H22O9 + malonyl-CoA: C24H33N7O19P3S + ATP: C10H13N5O13P3 + H2O: H2O <=> 2 H+: H + formononetin-7-O-glucoside-6''-malonate: C25H23O12 + coenzyme A: C21H32N7O16P3S + AMP: C10H12N5O7P + diphosphate: HO7P2  (CCO-CYTOSOL)